AGORA2 Bacillus thuringiensis BMB171: Glycolysis/gluconeogenesis
Organism: Bacillus thuringiensis BMB171
33 reactions and 39 genes.

reaction | equation | compartment | EC | gene rule | PMID
6-phospho-beta-glucosidase | H2O + Salicin 6-phosphate → 2-(Hydroxymethyl)phenol + D-Glucose 6-phosphate | cytosol | 3.2.1.86 | BMB171_RS25960 | -
alpha-D-Glucose 6-phosphate ketol-isomerase | D-Glucose 6-phosphate ⇌ beta-D-glucose 6-phosphate | cytosol | 5.3.1.9 | BMB171_RS24450 | -
beta-D-Glucose 6-phosphate ketol-isomerase | beta-D-glucose 6-phosphate ⇌ D-Fructose 6-phosphate | cytosol | 5.3.1.9 | BMB171_RS24450 | -
Phosphofructokinase | ATP + D-Fructose 6-phosphate → ADP + D-Fructose 1,6-bisphosphate + H+ | cytosol | 2.7.1.11 | 714359.3.4538_22.peg | -
Fructose-Bisphosphate Aldolase | D-Fructose 1,6-bisphosphate ⇌ Dihydroxyacetone phosphate + Glyceraldehyde 3-phosphate | cytosol | 4.1.2.13 | 714359.3.5272_5.peg | -
Triose-Phosphate Isomerase | Dihydroxyacetone phosphate ⇌ Glyceraldehyde 3-phosphate | cytosol | 5.3.1.1 | 714359.3.5052_45.peg | -
glyceraldehyde-3-phosphate dehydrogenase (NADP+) irreversible | Glyceraldehyde 3-phosphate + H2O + NADP+ → 3-Phospho-D-glycerate + 2 H+ + NADPH | cytosol | - | BMB171_RS04385 | -
Phosphoglycerate Kinase | 3-Phospho-D-glycerate + ATP ⇌ 3-Phospho-D-glyceroyl phosphate + ADP | cytosol | 2.7.2.3 | 714359.3.5053_30.peg | -
Glyceraldehyde-3-Phosphate Dehydrogenase | Glyceraldehyde 3-phosphate + NAD+ + phosphate ⇌ 3-Phospho-D-glyceroyl phosphate + H+ + NADH | cytosol | 1.2.1.12, 1.2.1.59 | - | -
D-Glyceraldehyde-3-phosphate:NADP+ oxidoreductase(phosphorylating) | Glyceraldehyde 3-phosphate + NADP+ + phosphate ⇌ 3-Phospho-D-glyceroyl phosphate + H+ + NADPH | cytosol | 1.2.1.13, 1.2.1.59 | 714359.3.4522_15.peg or 714359.3.785_12.peg | -
Phosphoglycerate Mutase | D-Glycerate 2-phosphate ⇌ 3-Phospho-D-glycerate | cytosol | 5.4.2.1, 5.4.2.11, 5.4.2.12 | 714359.3.2341_33.peg or 714359.3.5051_34.peg | -
Fructose-Bisphosphatase | D-Fructose 1,6-bisphosphate + H2O → D-Fructose 6-phosphate + phosphate | cytosol | 3.1.3.11 | 714359.3.4891_10.peg or 714359.3.5270_10.peg | -
Glucose-6-Phosphate Isomerase | D-Glucose 6-phosphate ⇌ D-Fructose 6-phosphate | cytosol | 5.3.1.9 | 714359.3.4830_27.peg | -
Salicin 6 phosphate glucohydrolase | H2O + Salicin 6-phosphate → 2-(Hydroxymethyl)phenol + beta-D-glucose 6-phosphate | cytosol | 3.2.1.86 | BMB171_RS25960 | -
Arbutin 6-phosphate glucohydrolase | Arbutin 6-phosphate + H2O → D-Glucose 6-phosphate + Hydroquinone | cytosol | 3.2.1.86 | BMB171_RS25960 | -
Arbutin 6-phosphate glucohydrolase | Arbutin 6-phosphate + H2O → beta-D-glucose 6-phosphate + Hydroquinone | cytosol | 3.2.1.86 | BMB171_RS25960 | -
alcohol dehydrogenase (ethanol) | Ethanol + NAD+ ⇌ Acetaldehyde + H+ + NADH | cytosol | 1.1.1.1, 1.1.1.71 | BMB171_RS21795 or BMB171_RS13110 or BMB171_RS11010 | -
Aldehyde Dehydrogenase (Acetaldehyde, NAD) | Acetaldehyde + H2O + NAD+ → Acetate + 2 H+ + NADH | cytosol | 1.2.1.3, 1.2.1.5 | BMB171_RS17600 or BMB171_RS06495 | -
Acetyl Coenzyme A Synthetase | Acetate + ATP + CoA → Acetyl-CoA + AMP + Diphosphate | cytosol | 6.2.1.1 | BMB171_RS23205 | -
pyruvate dehydrogenase (dihydrolipoamide) reversible | S-Acetyldihydrolipoamide + CoA ⇌ Acetyl-CoA + dihydrolipoamide | cytosol | 2.3.1.12 | BMB171_RS19695 or BMB171_RS13670 | -
pyruvate dehydrogenase (dihydrolipoamide dehydrogenase) | dihydrolipoamide + NAD+ → H+ + lipoamide + NADH | cytosol | 1.8.1.4 | BMB171_RS20695 or BMB171_RS19690 or BMB171_RS13665 | -
Thiamin diphosphate carboxylase | Acetaldehyde + Thiamine diphosphate ⇌ Hydroxy ethyl Thiamin diphosphate | cytosol | - | BMB171_RS12045 | -
aldehyde dehydrogenase D glyceraldehyde NAD | D-Glyceraldehyde + H2O + NAD+ → D-glycerate + 2 H+ + NADH | cytosol | - | BMB171_RS06495 or BMB171_RS17600 | -
6-phospho-beta-glucosidase | 6-Phospho-beta-D-glucosyl-(1,4)-D-glucose + H2O → D-Glucose 6-phosphate + D-glucose | cytosol | 3.2.1.86 | BMB171_RS25960 | -
Hexokinase (D-Glucose:ATP) | ATP + D-glucose → ADP + D-Glucose 6-phosphate + H+ | cytosol | 2.7.1.1, 2.7.1.2 | BMB171_RS21265 | -
Enolase | D-Glycerate 2-phosphate ⇌ H2O + Phosphoenolpyruvate | cytosol | 4.2.1.11 | 714359.3.5030_3.peg or 714359.3.5050_3.peg | -
Pyruvate Kinase | ADP + H+ + Phosphoenolpyruvate → ATP + Pyruvate | cytosol | 2.7.1.40 | 714359.3.3236_36.peg or 714359.3.4537_36.peg | -
L-Lactate Dehydrogenase | L-lactate + NAD+ ⇌ H+ + NADH + Pyruvate | cytosol | 1.1.1.27 | BMB171_RS24930 or BMB171_RS09485 or BMB171_RS24305 | -
phosphoenolpyruvate synthase | ATP + H2O + Pyruvate → AMP + 2 H+ + Phosphoenolpyruvate + phosphate | cytosol | 2.7.9.2 | BMB171_RS15335 | -
fructose-1-phosphate kinase | ATP + D-Fructose 1-phosphate → ADP + D-Fructose 1,6-bisphosphate + H+ | cytosol | 2.7.1.56 | BMB171_RS18425 and unknown gene | -
glucose-1-phosphate adenylyltransferase | ATP + D-Glucose 1-phosphate + H+ → ADP alpha-D-glucoside(2-) + Diphosphate | cytosol | 2.7.7.27 | BMB171_RS24285 and BMB171_RS24280 | -
ATPD-glucose 6-phosphotransferase | ATP + beta D-glucose → ADP + beta-D-glucose 6-phosphate + H+ | cytosol | 2.7.1.1 | BMB171_RS21265 | -
Phosphofructokinase | ATP + D-Tagatose 6-phosphate → ADP + H+ + D-Tagatose 1,6-biphosphate | cytosol | 2.7.1.11 | (unknown gene and BMB171_RS18425) or BMB171_RS22885 | -

Genes: BMB171_RS25960, BMB171_RS23205, BMB171_RS21795, BMB171_RS13110, BMB171_RS11010, BMB171_RS17600, BMB171_RS06495, BMB171_RS04385, 714359.3.5030_3.peg, 714359.3.5050_3.peg, 714359.3.5272_5.peg, 714359.3.4891_10.peg, 714359.3.5270_10.peg, BMB171_RS18425, BMB171_RS24450, 714359.3.4522_15.peg, 714359.3.785_12.peg, BMB171_RS24285, BMB171_RS24280, BMB171_RS21265, BMB171_RS24930, BMB171_RS09485, BMB171_RS24305, BMB171_RS19695, BMB171_RS13670, BMB171_RS20695, BMB171_RS19690, BMB171_RS13665, 714359.3.4538_22.peg, BMB171_RS22885, 714359.3.4830_27.peg, 714359.3.5053_30.peg, 714359.3.2341_33.peg, 714359.3.5051_34.peg, BMB171_RS15335, 714359.3.3236_36.peg, 714359.3.4537_36.peg, BMB171_RS12045, 714359.3.5052_45.peg